# Cardiolipin Biosynthesis CL(i-12:0/i-12:0/17:0/24:0) (SMP0431068)

Organism: Mus musculus
Category: Metabolite Pathway / Metabolic

## Summary
Cardiolipin (CL) is an important component of the inner mitochondrial membrane where it constitutes about 20% of the total lipid composition. It is essential for the optimal function of numerous enzymes that are involved in mitochondrial energy metabolism (Wikipedia). Cardiolipin biosynthesis occurs mainly in the mitochondria, but there also exists an alternative synthesis route for CDP-diacylglycerol that takes place in the endoplasmic reticulum. This second route may supplement this pathway. All membrane-localized enzymes are coloured dark green in the image. First, dihydroxyacetone phosphate (or glycerone phosphate) from glycolysis is used by the cytosolic enzyme glycerol-3-phosphate dehydrogenase [NAD(+)] to synthesize sn-glycerol 3-phosphate. Second, the mitochondrial outer membrane enzyme glycerol-3-phosphate acyltransferase esterifies an acyl-group to the sn-1 position of sn-glycerol 3-phosphate to form 1-acyl-sn-glycerol 3-phosphate (lysophosphatidic acid or LPA). Third, the enzyme 1-acyl-sn-glycerol-3-phosphate acyltransferase converts LPA into phosphatidic acid (PA or 1,2-diacyl-sn-glycerol 3-phosphate) by esterifying an acyl-group to the sn-2 position of the glycerol backbone. PA is then transferred to the inner mitochondrial membrane to continue cardiolipin synthesis. Fourth, magnesium-dependent phosphatidate cytidylyltransferase catalyzes the conversion of PA into CDP-diacylglycerol. Fifth, CDP-diacylglycerol--glycerol-3-phosphate 3-phosphatidyltransferase synthesizes phosphatidylglycerophosphate (PGP). Sixth, phosphatidylglycerophosphatase and protein-tyrosine phosphatase dephosphorylates PGP to form phosphatidylglycerol (PG). Last, cardiolipin synthase catalyzes the synthesis of cardiolipin by transferring a phosphatidyl group from a second CDP-diacylglycerol to PG. It requires a divalent metal cation cofactor.

## Reactions among these elements
1. Dihydroxyacetone phosphate + NADH => Glycerol 3-phosphate + NAD; catalyst: Glycerol-3-phosphate dehydrogenase [NAD(+)], cytoplasmic (Gpd1)
2. Isododecanoyl-CoA + Glycerol 3-phosphate => Coenzyme A + LysoPA(i-12:0/0:0); catalyst: Glycerol-3-phosphate acyltransferase
3. LysoPA(i-12:0/0:0) + Isododecanoyl-CoA => PA(i-12:0/i-12:0) + Coenzyme A; catalyst: 1-Acyl-sn-glycerol-3-phosphate acyltransferase epsilon
4. Cytidine triphosphate + PA(i-12:0/i-12:0) => Pyrophosphate + CDP-DG(i-12:0/i-12:0); catalyst: Phosphatidate cytidylyltransferase 2
5. CDP-DG(i-12:0/i-12:0) + Glycerol 3-phosphate => PGP(i-12:0/i-12:0) + Cytidine monophosphate; catalyst: CDP-diacylglycerol--glycerol-3-phosphate 3-phosphatidyltransferase, mitochondrial

## Proteins
Glycerol-3-phosphate dehydrogenase [NAD(+)], cytoplasmic (Gpd1, P13707); Glycerol-3-phosphate dehydrogenase [NAD(+)], cytoplasmic (Gpd1, Q5DTS5); 1-Acyl-sn-glycerol-3-phosphate acyltransferase epsilon (Agpat5, Q9D1E8); 1-acyl-sn-glycerol-3-phosphate acyltransferase epsilon (Agpat5, Q8CGN6); Phosphatidate cytidylyltransferase 2 (Cds2, Q99L43); Phosphatidate cytidylyltransferase 2 (Cds2, Q6NSU1); CDP-diacylglycerol--glycerol-3-phosphate 3-phosphatidyltransferase, mitochondrial (Pgs1, Q8BHF7); CDP-diacylglycerol--glycerol-3-phosphate 3-phosphatidyltransferase, mitochondrial (Pgs1, Q8R4R7); Phosphatidylglycerophosphatase and protein-tyrosine phosphatase 1 (Ptpmt1, Q66GT5); Phosphatidylglycerophosphatase and protein-tyrosine phosphatase 1 (Ptpmt1, Q9D622); Glycerol-3-phosphate acyltransferase; Cardiolipin synthase

## Genes in the diagram
Gpam, Crls1

## Metabolites
CDP-DG(i-12:0/i-12:0); Coenzyme A; Cytidine monophosphate; Cytidine triphosphate; Dihydroxyacetone phosphate; Glycerol 3-phosphate; Hydrogen Ion; Isododecanoyl-CoA; LysoPA(i-12:0/0:0); NAD; NADH; PA(i-12:0/i-12:0); PG(16:0/16:0); PGP(i-12:0/i-12:0); Phosphate; Pyrophosphate; Water

## References
PMID 3027100, PMID 3755721, PMID 3015943, PMID 1721057, PMID 16682971, PMID 16141072